One subsystem of SGB_006 (petemeng/metagenomics-best-practices), a genome-scale metabolic model of an organism or community that the file does not name: 24 reactions and 8 genes.

- H2O + NADP + 2,5-Dioxopentanoate ⇌ 2 H+ + NADPH + 2-Oxoglutarate in the cytosol. 2,5-dioxopentanoate:NADP+ 5-oxidoreductase (EC 1.2.1.3), encoded by SGB_006__k141_11288_1 or SGB_006__k141_14579_1 or SGB_006__k141_28413_9 or SGB_006__k141_37182_3 or SGB_006__k141_39141_5 or SGB_006__k141_42288_2 or SGB_006__k141_51712_3.
- H2O + NAD + Acetaldehyde → 2 H+ + NADH + Acetate in the cytosol. Acetaldehyde:NAD+ oxidoreductase (EC 1.2.1.3), encoded by SGB_006__k141_11288_1 or SGB_006__k141_14579_1 or SGB_006__k141_28413_9 or SGB_006__k141_37182_3 or SGB_006__k141_39141_5 or SGB_006__k141_42288_2 or SGB_006__k141_51712_3.
- 2 H+ + NADH + beta-Alanine ⇌ H2O + NAD + 3-Aminopropanal in the cytosol. 3-aminopropanal:NAD+ oxidoreductase (EC 1.2.1.3), encoded by SGB_006__k141_11288_1 or SGB_006__k141_14579_1 or SGB_006__k141_28413_9 or SGB_006__k141_37182_3 or SGB_006__k141_39141_5 or SGB_006__k141_42288_2 or SGB_006__k141_51712_3.
- H2O + NAD + D-Glyceraldehyde → 2 H+ + NADH + Glycerate in the cytosol. D-Glyceraldehyde:NAD+ oxidoreductase (EC 1.2.1.3), encoded by SGB_006__k141_11288_1 or SGB_006__k141_14579_1 or SGB_006__k141_28413_9 or SGB_006__k141_37182_3 or SGB_006__k141_39141_5 or SGB_006__k141_42288_2 or SGB_006__k141_51712_3.
- H2O + NADP + 4-Aminobutanal → 2 H+ + NADPH + GABA in the cytosol. 4-Aminobutyraldehyde:NAD+ oxidoreductase (EC 1.2.1.3), encoded by SGB_006__k141_11288_1 or SGB_006__k141_14579_1 or SGB_006__k141_28413_9 or SGB_006__k141_37182_3 or SGB_006__k141_39141_5 or SGB_006__k141_42288_2 or SGB_006__k141_51712_3.
- H2O + NAD + 4-Aminobutanal → 2 H+ + NADH + GABA in the cytosol. 4-aminobutanal:NAD+ 1-oxidoreductase (EC 1.2.1.3), encoded by SGB_006__k141_11288_1 or SGB_006__k141_14579_1 or SGB_006__k141_28413_9 or SGB_006__k141_37182_3 or SGB_006__k141_39141_5 or SGB_006__k141_42288_2 or SGB_006__k141_51712_3.
- H2O + NAD + Indoleacetaldehyde ⇌ 2 H+ + NADH + Indoleacetate in the cytosol. Indole-3-acetaldehyde:NAD+ oxidoreductase (EC 1.2.1.3), encoded by SGB_006__k141_11288_1 or SGB_006__k141_14579_1 or SGB_006__k141_28413_9 or SGB_006__k141_37182_3 or SGB_006__k141_39141_5 or SGB_006__k141_42288_2 or SGB_006__k141_51712_3.
- H2O + NAD + 2-Propyn-1-al ⇌ 2 H+ + NADH + Propynoate in the cytosol. 2-Propyn-1-al:NAD+ oxidoreductase (EC 1.2.1.3), encoded by SGB_006__k141_11288_1 or SGB_006__k141_14579_1 or SGB_006__k141_28413_9 or SGB_006__k141_37182_3 or SGB_006__k141_39141_5 or SGB_006__k141_42288_2 or SGB_006__k141_51712_3.
- 2 H2O + NAD + Glucurone → 3 H+ + NADH + D-Glucarate in the cytosol. D-Glucuronolactone:NAD+ oxidoreductase (EC 1.2.1.3), encoded by SGB_006__k141_11288_1 or SGB_006__k141_14579_1 or SGB_006__k141_28413_9 or SGB_006__k141_37182_3 or SGB_006__k141_39141_5 or SGB_006__k141_42288_2 or SGB_006__k141_51712_3.
- H2O + NAD + 4-Trimethylammoniobutanal ⇌ 2 H+ + NADH + gamma-butyrobetaine in the cytosol. 4-Trimethylammoniobutanal:NAD+ 1-oxidoreductase (EC 1.2.1.3), encoded by SGB_006__k141_11288_1 or SGB_006__k141_14579_1 or SGB_006__k141_28413_9 or SGB_006__k141_37182_3 or SGB_006__k141_39141_5 or SGB_006__k141_42288_2 or SGB_006__k141_51712_3.
- H2O + NAD + Protocatechuatealdehyde ⇌ 2 H+ + NADH + Homoprotocatechuate in the cytosol. 3,4-Dihydroxyphenylacetaldehyde:NAD+ oxidoreductase (EC 1.2.1.3), encoded by SGB_006__k141_11288_1 or SGB_006__k141_14579_1 or SGB_006__k141_28413_9 or SGB_006__k141_37182_3 or SGB_006__k141_39141_5 or SGB_006__k141_42288_2 or SGB_006__k141_51712_3.
- H2O + NAD + 3-Oxo-2-methylpropanoate ⇌ 2 H+ + NADH + Methylmalonate in the cytosol. (S)-Methylmalonate semialdehyde:NAD+ oxidoreductase (EC 1.2.1.3), encoded by SGB_006__k141_11288_1 or SGB_006__k141_14579_1 or SGB_006__k141_28413_9 or SGB_006__k141_37182_3 or SGB_006__k141_39141_5 or SGB_006__k141_42288_2 or SGB_006__k141_51712_3.
- H2O + NAD + Imidazole acetaldehyde ⇌ 2 H+ + NADH + 4-Imidazoleacetate in the cytosol. Imidazole acetaldehyde:NAD+ oxidoreductase (EC 1.2.1.3), encoded by SGB_006__k141_11288_1 or SGB_006__k141_14579_1 or SGB_006__k141_28413_9 or SGB_006__k141_37182_3 or SGB_006__k141_39141_5 or SGB_006__k141_42288_2 or SGB_006__k141_51712_3.
- H2O + NAD + 3alpha,7alpha-Dihydroxy-5beta-cholestan-26-al ⇌ 2 H+ + NADH + 3alpha,7alpha-Dihydroxy-5beta-cholestanate in the cytosol. 3alpha,7alpha-Dihydroxy-5beta-cholestan-26-al:NAD+ oxidoreductase (EC 1.2.1.3), encoded by SGB_006__k141_11288_1 or SGB_006__k141_14579_1 or SGB_006__k141_28413_9 or SGB_006__k141_37182_3 or SGB_006__k141_39141_5 or SGB_006__k141_42288_2 or SGB_006__k141_51712_3.
- H2O + NAD + 3,4-Dihydroxymandelaldehyde ⇌ 2 H+ + NADH + Dihydroxymandelic acid in the cytosol. 3,4-Dihydroxymandelaldehyde:NAD+ oxidoreductase (EC 1.2.1.3), encoded by SGB_006__k141_11288_1 or SGB_006__k141_14579_1 or SGB_006__k141_28413_9 or SGB_006__k141_37182_3 or SGB_006__k141_39141_5 or SGB_006__k141_42288_2 or SGB_006__k141_51712_3.
- H2O + NAD + 3-Methoxy-4-hydroxyphenylglycolaldehyde ⇌ 2 H+ + NADH + Vanillylmandelic acid in the cytosol. 3-Methoxy-4-hydroxyphenylglycolaldehyde:NAD+ oxidoreductase (EC 1.2.1.3), encoded by SGB_006__k141_11288_1 or SGB_006__k141_14579_1 or SGB_006__k141_28413_9 or SGB_006__k141_37182_3 or SGB_006__k141_39141_5 or SGB_006__k141_42288_2 or SGB_006__k141_51712_3.
- H2O + NAD + 5-Hydroxyindoleacetaldehyde ⇌ 2 H+ + NADH + 5-Hydroxyindoleacetate in the cytosol. 5-Hydroxyindoleacetaldehyde:NAD+ oxidoreductase (EC 1.2.1.3), encoded by SGB_006__k141_11288_1 or SGB_006__k141_14579_1 or SGB_006__k141_28413_9 or SGB_006__k141_37182_3 or SGB_006__k141_39141_5 or SGB_006__k141_42288_2 or SGB_006__k141_51712_3.
- H2O + NAD + N4-Acetylaminobutanal ⇌ 2 H+ + NADH + 4-Acetamidobutanoate in the cytosol. N4-Acetylaminobutanal:NAD+ oxidoreductase (EC 1.2.1.3), encoded by SGB_006__k141_11288_1 or SGB_006__k141_14579_1 or SGB_006__k141_28413_9 or SGB_006__k141_37182_3 or SGB_006__k141_39141_5 or SGB_006__k141_42288_2 or SGB_006__k141_51712_3.
- H2O + NAD + 2-Chloroethanal ⇌ 2 H+ + NADH + Chloroacetic acid in the cytosol. Chloroacetaldehyde:NAD+ oxidoreductase (EC 1.2.1.3), encoded by SGB_006__k141_11288_1 or SGB_006__k141_37182_3 or SGB_006__k141_39141_5 or SGB_006__k141_42288_2.
- Pyruvate + Taurine ⇌ L-Alanine + Sulfoacetaldehyde in the cytosol. taurine:pyruvate aminotransferase (EC 2.6.1.77), encoded by SGB_006__k141_51712_2.
- H2O + NAD + Perillaldehyde ⇌ 2 H+ + NADH + Perillic acid in the cytosol. Aldehyde:NAD+ oxidoreductase (EC 1.2.1.3), encoded by SGB_006__k141_11288_1 or SGB_006__k141_14579_1 or SGB_006__k141_28413_9 or SGB_006__k141_37182_3 or SGB_006__k141_39141_5 or SGB_006__k141_42288_2 or SGB_006__k141_51712_3.
- H2O + NAD + octanal ⇌ 2 H+ + NADH + octanoate in the cytosol. 1-octanal dehydrogenase (NAD+) (EC 1.2.1.3), encoded by SGB_006__k141_11288_1 or SGB_006__k141_14579_1 or SGB_006__k141_28413_9 or SGB_006__k141_37182_3 or SGB_006__k141_39141_5 or SGB_006__k141_42288_2 or SGB_006__k141_51712_3.
- H2O + NAD + 1-Octanal ⇌ 2 H+ + NADH + octanoate in the cytosol. fatty aldehyde dehydrogenase (EC 1.2.1.3), encoded by SGB_006__k141_11288_1 or SGB_006__k141_14579_1 or SGB_006__k141_28413_9 or SGB_006__k141_37182_3 or SGB_006__k141_39141_5 or SGB_006__k141_42288_2 or SGB_006__k141_51712_3.
- H2O + NAD + 3-Butyn-1-al ⇌ 2 H+ + NADH + 3-Butynoate in the cytosol. 3-Butyn-1-al:NAD+ oxidoreductase (EC 1.2.1.3), encoded by SGB_006__k141_11288_1 or SGB_006__k141_14579_1 or SGB_006__k141_28413_9 or SGB_006__k141_37182_3 or SGB_006__k141_39141_5 or SGB_006__k141_42288_2 or SGB_006__k141_51712_3.

Subsystem: hypotaurine degradation